A KEGG organism pathway
Organism: Leclercia sp. W6 (Prokaryotes > Bacteria > Enterobacteria > Leclercia)
Projected from a reference pathway through KEGG orthologs, so not all of it need apply to this organism.

## Reaction sequence 1
1. D-Galactose <=> alpha-D-Galactose (R10619, EC 5.1.3.3). Catalysed by aldose 1-epimerase: DVA43_00445, galM (DVA43_11180).
2. alpha-D-Galactose => alpha-D-Galactose 1-phosphate. ATP + alpha-D-Galactose <=> ADP + alpha-D-Galactose 1-phosphate (R01092, EC 2.7.1.6). Catalysed by galactokinase: DVA43_11175.
3. alpha-D-Galactose 1-phosphate + UDP-glucose <=> UDP-alpha-D-galactose + D-Glucose 1-phosphate. UDP-glucose + alpha-D-Galactose 1-phosphate <=> D-Glucose 1-phosphate + UDP-alpha-D-galactose (R00955, EC 2.7.7.12). Catalysed by UDPglucose--hexose-1-phosphate uridylyltransferase: galT (DVA43_11170).
4. UDP-alpha-D-galactose <=> UDP-glucose. UDP-glucose <=> UDP-alpha-D-galactose (R00291, EC 5.1.3.2). Catalysed by UDP-glucose 4-epimerase: galE (DVA43_02850), galE (DVA43_11165).

## Reaction sequence 2
1. D-Galactonate => 2-Dehydro-3-deoxy-D-galactonate. D-Galactonate <=> 2-Dehydro-3-deoxy-D-galactonate + H2O (R03033, EC 4.2.1.6). Catalysed by galactonate dehydratase: DVA43_17830.
2. 2-Dehydro-3-deoxy-D-galactonate => 2-Dehydro-3-deoxy-6-phospho-D-galactonate. ATP + 2-Dehydro-3-deoxy-D-galactonate <=> ADP + 2-Dehydro-3-deoxy-6-phospho-D-galactonate (R03387, EC 2.7.1.58). Catalysed by 2-dehydro-3-deoxygalactonokinase: DVA43_17840.
3. 2-Dehydro-3-deoxy-6-phospho-D-galactonate => D-Glyceraldehyde 3-phosphate. 2-Dehydro-3-deoxy-6-phospho-D-galactonate <=> Pyruvate + D-Glyceraldehyde 3-phosphate (R01064, EC 4.1.2.21). Catalysed by 2-dehydro-3-deoxyphosphogalactonate aldolase: DVA43_17835.
4. D-Glyceraldehyde 3-phosphate => 3-Phospho-D-glyceroyl phosphate. D-Glyceraldehyde 3-phosphate + Orthophosphate + NAD+ <=> 3-Phospho-D-glyceroyl phosphate + NADH + H+ (R01061, EC 1.2.1.12). Catalysed by glyceraldehyde 3-phosphate dehydrogenase (phosphorylating): gap (DVA43_05435), DVA43_08475.
5. 3-Phospho-D-glyceroyl phosphate => 3-Phospho-D-glycerate. ATP + 3-Phospho-D-glycerate <=> ADP + 3-Phospho-D-glyceroyl phosphate (R01512, EC 2.7.2.3). Catalysed by phosphoglycerate kinase: DVA43_22625.

## Further reactions
* D-Tagatose 6-phosphate <=> D-Tagatose 1,6-bisphosphate. D-Tagatose 6-phosphate + ATP <=> D-Tagatose 1,6-bisphosphate + ADP (R03236, EC 2.7.1.11). Catalysed by 6-phosphofructokinase 1: pfkA (DVA43_18455); 6-phosphofructokinase 2: DVA43_08240.
* D-Tagatose 6-phosphate <=> D-Tagatose 1,6-bisphosphate. CTP + D-Tagatose 6-phosphate <=> CDP + D-Tagatose 1,6-bisphosphate (R03237, EC 2.7.1.11). Catalysed by 6-phosphofructokinase 1: pfkA; 6-phosphofructokinase 2: DVA43_08240.
* D-Tagatose 6-phosphate <=> D-Tagatose 1,6-bisphosphate. UTP + D-Tagatose 6-phosphate <=> UDP + D-Tagatose 1,6-bisphosphate (R03238, EC 2.7.1.11). Catalysed by 6-phosphofructokinase 1: pfkA; 6-phosphofructokinase 2: DVA43_08240.
* D-Tagatose 6-phosphate <=> D-Tagatose 1,6-bisphosphate. ITP + D-Tagatose 6-phosphate <=> IDP + D-Tagatose 1,6-bisphosphate (R03239, EC 2.7.1.11). Catalysed by 6-phosphofructokinase 1: pfkA; 6-phosphofructokinase 2: DVA43_08240.
* D-Galactose <=> D-Tagatose (R13545, EC 5.3.1.4). Catalysed by L-arabinose isomerase: DVA43_14185.
* Lactose => alpha-D-Glucose + D-Galactose. Lactose + H2O <=> alpha-D-Glucose + D-Galactose (R01678, EC 3.2.1.23). Catalysed by beta-galactosidase: DVA43_12570.
* alpha-D-Glucose <=> alpha-D-Glucose 6-phosphate. ATP + alpha-D-Glucose <=> ADP + alpha-D-Glucose 6-phosphate (R01786, EC 2.7.1.2). Catalysed by glucokinase: DVA43_01320.
* Galactan => D-Galactose. Galactan + H2O <=> D-Galactose + Galactan (R01105, EC 3.2.1.23). Catalysed by beta-galactosidase: DVA43_12570.
* alpha-D-Galactosyl-(1->3)-1D-myo-inositol <=> D-Galactose + myo-Inositol. alpha-D-Galactosyl-(1->3)-1D-myo-inositol + H2O <=> myo-Inositol + D-Galactose (R01194, EC 3.2.1.22). Catalysed by alpha-galactosidase: DVA43_18355.
* Raffinose => Sucrose. Raffinose + H2O <=> D-Galactose + Sucrose (R01103, EC 3.2.1.22). Catalysed by alpha-galactosidase: DVA43_18355.
* Sucrose => D-Glucose + D-Fructose. Sucrose + H2O <=> D-Fructose + D-Glucose (R00801, EC 3.2.1.20, 3.2.1.26). Catalysed by alpha-glucosidase: DVA43_12885; beta-fructofuranosidase: DVA43_21830.
* Raffinose => Melibiose. Raffinose + H2O <=> Melibiose + D-Fructose (R02410, EC 3.2.1.26). Catalysed by beta-fructofuranosidase: DVA43_21830.
* Melibiose => D-Galactose + D-Glucose. Melibiose + H2O <=> D-Galactose + D-Glucose (R01101, EC 3.2.1.22). Catalysed by alpha-galactosidase: DVA43_18355.
* Stachyose => D-Galactose + Raffinose. Stachyose + H2O <=> Raffinose + D-Galactose (R03634, EC 3.2.1.22). Catalysed by alpha-galactosidase: DVA43_18355.
* Stachyose => D-Gal alpha 1->6D-Gal alpha 1->6D-Glucose. Stachyose + H2O <=> D-Gal alpha 1->6D-Gal alpha 1->6D-Glucose + D-Fructose (R03635, EC 3.2.1.26). Catalysed by beta-fructofuranosidase: DVA43_21830.
* D-Gal alpha 1->6D-Gal alpha 1->6D-Glucose => Melibiose + D-Galactose. D-Gal alpha 1->6D-Gal alpha 1->6D-Glucose + H2O <=> D-Galactose + Melibiose (R05549, EC 3.2.1.22). Catalysed by alpha-galactosidase: DVA43_18355.
* D-Glucose 1-phosphate <=> UDP-glucose. UTP + D-Glucose 1-phosphate <=> Diphosphate + UDP-glucose (R00289, EC 2.7.7.9). Catalysed by UTP--glucose-1-phosphate uridylyltransferase: galF (DVA43_02790), DVA43_04585.
* D-Glucose 1-phosphate <=> alpha-D-Glucose 6-phosphate (R00959, EC 5.4.2.2). Catalysed by phosphoglucomutase: DVA43_11430.
* 3-beta-D-Galactosyl-sn-glycerol <=> Glycerol + D-Galactose. 3-beta-D-Galactosyl-sn-glycerol + H2O <=> D-Galactose + Glycerol (R01104, EC 3.2.1.22). Catalysed by alpha-galactosidase: DVA43_18355.
* Epimelibiose <=> D-Mannose + D-Galactose. Epimelibiose + H2O <=> D-Mannose + D-Galactose (R01329, EC 3.2.1.22). Catalysed by alpha-galactosidase: DVA43_18355.
* Melibiitol <=> D-Sorbitol + D-Galactose. Melibiitol + H2O <=> D-Sorbitol + D-Galactose (R02926, EC 3.2.1.22). Catalysed by alpha-galactosidase: DVA43_18355.

This pathway is Galactose metabolism - Leclercia sp. W6.
KEGG pathway ley00052
Class: Metabolism > Carbohydrate metabolism

## Modules complete in this genome
* Galactonate degradation, De Ley-Doudoroff pathway, galactonate => glycerate-3P (M00552)
* Galactose degradation, Leloir pathway, galactose => alpha-D-glucose-1P (M00632)
* UDP-Gal biosynthesis, Gal => UDP-Gal (M00554)
